Cardiolipin Biosynthesis CL(16:1(9Z)/18:1(9Z)/18:1(11Z)/20:4(8Z,11Z,14Z,17Z)) (SMP0084106, PW085124)

Organism: Caenorhabditis elegans
Category: Metabolite Pathway / Metabolic

Description
Cardiolipin (CL) is an important component of the inner mitochondrial membrane where it constitutes about 20% of the total lipid composition. It is essential for the optimal function of numerous enzymes that are involved in mitochondrial energy metabolism (Wikipedia). Cardiolipin biosynthesis occurs mainly in the mitochondria, but there also exists an alternative synthesis route for CDP-diacylglycerol that takes place in the endoplasmic reticulum. This second route may supplement this pathway. All membrane-localized enzymes are coloured dark green in the image. First, dihydroxyacetone phosphate (or glycerone phosphate) from glycolysis is used by the cytosolic enzyme glycerol-3-phosphate dehydrogenase [NAD(+)] to synthesize sn-glycerol 3-phosphate. Second, the mitochondrial outer membrane enzyme glycerol-3-phosphate acyltransferase esterifies an acyl-group to the sn-1 position of sn-glycerol 3-phosphate to form 1-acyl-sn-glycerol 3-phosphate (lysophosphatidic acid or LPA). Third, the enzyme 1-acyl-sn-glycerol-3-phosphate acyltransferase converts LPA into phosphatidic acid (PA or 1,2-diacyl-sn-glycerol 3-phosphate) by esterifying an acyl-group to the sn-2 position of the glycerol backbone. PA is then transferred to the inner mitochondrial membrane to continue cardiolipin synthesis. Fourth, magnesium-dependent phosphatidate cytidylyltransferase catalyzes the conversion of PA into CDP-diacylglycerol. Fifth, CDP-diacylglycerol--glycerol-3-phosphate 3-phosphatidyltransferase synthesizes phosphatidylglycerophosphate (PGP). Sixth, phosphatidylglycerophosphatase and protein-tyrosine phosphatase dephosphorylates PGP to form phosphatidylglycerol (PG). Last, cardiolipin synthase catalyzes the synthesis of cardiolipin by transferring a phosphatidyl group from a second CDP-diacylglycerol to PG.

Reactions
1. NADH + Dihydroxyacetone phosphate + Hydrogen Ion => NAD + Glycerol 3-phosphate; enzyme: Glycerol-3-phosphate dehydrogenase [NAD(+)], cytoplasmic (gpdh-2)
2. Palmitoleyl-CoA + Glycerol 3-phosphate => Coenzyme A + LPA(16:1(9Z)/0:0); enzyme: Probable glycerol-3-phosphate acyltransferase, mitochondrial (acl-6)
3. LPA(16:1(9Z)/0:0) + Oleoyl-CoA => Coenzyme A + PA(16:1(9Z)/18:1(9Z)); enzyme: Putative 1-acyl-sn-glycerol-3-phosphate acyltransferase acl-1 (acl-1)
4. Transport: PA(16:1(9Z)/18:1(9Z)) [Mitochondrial Outer Membrane] => PA(16:1(9Z)/18:1(9Z)) [Mitochondrial Inner Membrane]
5. PA(16:1(9Z)/18:1(9Z)) + Cytidine triphosphate => Pyrophosphate + CDP-DG(16:1(9Z)/18:1(9Z)); enzyme: Phosphatidate cytidylyltransferase (cdgs-1); EC 2.7.7.41
6. Glycerol 3-phosphate + CDP-DG(16:1(9Z)/18:1(9Z)) => Cytidine monophosphate + PGP(16:1(9Z)/18:1(9Z)); enzyme: CDP-diacylglycerol--glycerol-3-phosphate 3-phosphatidyltransferase (pgs-1); EC 2.7.8.5
7. Water + PGP(16:1(9Z)/18:1(9Z)) => PG(16:1(9Z)/18:1(9Z)) + Phosphate; enzyme: Uncharacterized protein (F13D11.3)
8. PG(16:1(9Z)/18:1(9Z)) + CDP-DG(18:1(11Z)/20:4(8Z,11Z,14Z,17Z)) => Cytidine monophosphate + CL(16:1(9Z)/18:1(9Z)/18:1(11Z)/20:4(8Z,11Z,14Z,17Z)); enzyme: Probable cardiolipin synthase (CMP-forming) (crls-1)

Linked pathways
Glycolysis via Dihydroxyacetone phosphate

Proteins
Probable glycerol-3-phosphate dehydrogenase 2 (gpdh-2, P34517); Probable cardiolipin synthase (CMP-forming) (crls-1, O01916); Uncharacterized protein (F13D11.3, Q19388); CDP-diacylglycerol--glycerol-3-phosphate 3-phosphatidyltransferase (pgs-1, Q9BL79); Phosphatidate cytidylyltransferase (cdgs-1, P53439); Putative 1-acyl-sn-glycerol-3-phosphate acyltransferase acl-1 (acl-1, Q93841); Probable glycerol-3-phosphate acyltransferase, mitochondrial (acl-6, Q22949)

Metabolites
CDP-DG(16:1(9Z)/18:1(9Z)); CDP-DG(18:1(11Z)/20:4(8Z,11Z,14Z,17Z)); CL(16:1(9Z)/18:1(9Z)/18:1(11Z)/20:4(8Z,11Z,14Z,17Z)); Coenzyme A; Cytidine monophosphate; Cytidine triphosphate; Dihydroxyacetone phosphate; Glycerol 3-phosphate; Hydrogen Ion; LPA(16:1(9Z)/0:0); NAD; NADH; Oleoyl-CoA; PA(16:1(9Z)/18:1(9Z)); PG(16:1(9Z)/18:1(9Z)); PGP(16:1(9Z)/18:1(9Z)); Palmitoleyl-CoA; Phosphate; Pyrophosphate; Water

References
PMID 22409430, PMID 28978773, PMID 26121959, PMID 7906398, PMID 9851916, PMID 24449268